Galactose metabolism in Saccharomyces cerevisiae S288C
Subsystem of The Consensus Genome-Scale Metabolic Model of Yeast (hongzhonglu/digital_cell_course), a genome-scale metabolic model of Saccharomyces cerevisiae S288C. It holds 5 reactions and 2 genes.

reaction | equation | compartment | EC | gene rule | PMID
r_1084: UTP-glucose-1-phosphate uridylyltransferase | D-glucose 1-phosphate + H+ + UTP <=> diphosphate + UDP-D-glucose | cytoplasm | 2.7.7.9 | YHL012W or UGP1 | 7588797
r_4393: ATP:D-tagatose 6-phosphotransferase | ATP + D-tagatose => ADP + H+ + D-tagatofuranose 6-phosphate | cytoplasm | 2.7.1.101 | - | -
r_4394: D-tagatose 6-phosphate 4-epimerase | D-tagatofuranose 6-phosphate <=> D-fructose 6-phosphate | cytoplasm | - | - | -
r_4585: a-galactosidase (stachyose) | H2O + stachyose => D-galactose + raffinose | cytoplasm | 3.2.1.22 | - | -
r_4586: stachyose synthase | sucrose + stachyose => 2 raffinose | cytoplasm | 2.4.1.- | - | -

Genes: YHL012W, UGP1